Lipoic acid metabolism in Corynebacterium simulans
Subsystem of 146827.6 (emmamglass/ProbioticsAndWomensHealth), a genome-scale metabolic model of Corynebacterium simulans. It holds 3 reactions and 2 genes.
The model file names no subsystems; reactions are grouped by the subsystem or pathway that their identifiers have in BiGG, VMH, KEGG or MetaCyc, so a group may be only a fragment of its pathway.
The model names genes by KEGG entries, such as csp:WM42_2236. These are probably homologs, not this organism's own genes.

reaction | equation | compartment | EC | gene rule | PMID
octanoyl-[acp]:protein N6-octanoyltransferase | Apoprotein + Octanoyl-ACP <-> Protein N6-(octanoyl)lysine + H+ + ACP | cytosol | 2.3.1.181 | csp:WM42_2236 | -
ATP:lipoate adenylyltransferase | (R)-Lipoic acid + ATP -> PPi + Lipoyl-AMP | cytosol | 2.7.7.63 | csp:WM42_0414 | -
rxn07585 | Lipoyl-AMP + Apoprotein <-> AMP + 2 H+ + Protein N6-(lipoyl)lysine | cytosol | 2.7.7.63 | csp:WM42_0414 | -